Cardiolipin Biosynthesis CL(18:1(9Z)/20:5(5Z,8Z,11Z,14Z,17Z)/18:4(6Z,9Z,12Z,15Z)/22:5(7Z,10Z,13Z,16Z,19Z)) (SMP0293250)

Organism: Mus musculus
Category: Metabolite Pathway / Metabolic

Description
Cardiolipin (CL) is an important component of the inner mitochondrial membrane where it constitutes about 20% of the total lipid composition. It is essential for the optimal function of numerous enzymes that are involved in mitochondrial energy metabolism (Wikipedia). Cardiolipin biosynthesis occurs mainly in the mitochondria, but there also exists an alternative synthesis route for CDP-diacylglycerol that takes place in the endoplasmic reticulum. This second route may supplement this pathway. All membrane-localized enzymes are coloured dark green in the image. First, dihydroxyacetone phosphate (or glycerone phosphate) from glycolysis is used by the cytosolic enzyme glycerol-3-phosphate dehydrogenase [NAD(+)] to synthesize sn-glycerol 3-phosphate. Second, the mitochondrial outer membrane enzyme glycerol-3-phosphate acyltransferase esterifies an acyl-group to the sn-1 position of sn-glycerol 3-phosphate to form 1-acyl-sn-glycerol 3-phosphate (lysophosphatidic acid or LPA). Third, the enzyme 1-acyl-sn-glycerol-3-phosphate acyltransferase converts LPA into phosphatidic acid (PA or 1,2-diacyl-sn-glycerol 3-phosphate) by esterifying an acyl-group to the sn-2 position of the glycerol backbone. PA is then transferred to the inner mitochondrial membrane to continue cardiolipin synthesis. Fourth, magnesium-dependent phosphatidate cytidylyltransferase catalyzes the conversion of PA into CDP-diacylglycerol. Fifth, CDP-diacylglycerol--glycerol-3-phosphate 3-phosphatidyltransferase synthesizes phosphatidylglycerophosphate (PGP). Sixth, phosphatidylglycerophosphatase and protein-tyrosine phosphatase dephosphorylates PGP to form phosphatidylglycerol (PG). Last, cardiolipin synthase catalyzes the synthesis of cardiolipin by transferring a phosphatidyl group from a second CDP-diacylglycerol to PG. It requires a divalent metal cation cofactor.

Reactions among these elements
1. Dihydroxyacetone phosphate + NADH => Glycerol 3-phosphate + NAD; catalysed by Glycerol-3-phosphate dehydrogenase [NAD(+)], cytoplasmic (Gpd1)
2. CDP-DG(18:1(9Z)/20:5(5Z,8Z,11Z,14Z,17Z)) + Glycerol 3-phosphate => PGP(18:1(9Z)/20:5(5Z,8Z,11Z,14Z,17Z)) + Cytidine monophosphate; catalysed by CDP-diacylglycerol--glycerol-3-phosphate 3-phosphatidyltransferase, mitochondrial
3. Oleoyl-CoA + Glycerol 3-phosphate => Coenzyme A + LysoPA(18:1(9Z)/0:0); catalysed by Glycerol-3-phosphate acyltransferase (Gpam), glycerol-3-phosphate acyltransferase
4. LysoPA(18:1(9Z)/0:0) + Eicosapentaenoyl-CoA => Coenzyme A + PA(18:1(9Z)/20:5(5Z,8Z,11Z,14Z,17Z)); catalysed by 1-Acyl-sn-glycerol-3-phosphate acyltransferase epsilon

Proteins
Glycerol-3-phosphate dehydrogenase [NAD(+)], cytoplasmic (Gpd1, P13707); Glycerol-3-phosphate dehydrogenase [NAD(+)], cytoplasmic (Gpd1, Q5DTS5); 1-Acyl-sn-glycerol-3-phosphate acyltransferase epsilon (Agpat5, Q9D1E8); 1-acyl-sn-glycerol-3-phosphate acyltransferase epsilon (Agpat5, Q8CGN6); Phosphatidate cytidylyltransferase 2 (Cds2, Q99L43); Phosphatidate cytidylyltransferase 2 (Cds2, Q6NSU1); CDP-diacylglycerol--glycerol-3-phosphate 3-phosphatidyltransferase, mitochondrial (Pgs1, Q8BHF7); CDP-diacylglycerol--glycerol-3-phosphate 3-phosphatidyltransferase, mitochondrial (Pgs1, Q8R4R7); Phosphatidylglycerophosphatase and protein-tyrosine phosphatase 1 (Ptpmt1, Q66GT5); Phosphatidylglycerophosphatase and protein-tyrosine phosphatase 1 (Ptpmt1, Q9D622); Glycerol-3-phosphate acyltransferase

Genes in the diagram
Gpam

Metabolites
CDP-DG(18:1(9Z)/20:5(5Z,8Z,11Z,14Z,17Z)); Coenzyme A; Cytidine monophosphate; Cytidine triphosphate; Dihydroxyacetone phosphate; Eicosapentaenoyl-CoA; Glycerol 3-phosphate; Hydrogen Ion; LysoPA(18:1(9Z)/0:0); NAD; NADH; Oleoyl-CoA; PA(18:1(9Z)/20:5(5Z,8Z,11Z,14Z,17Z)); PG(16:0/16:0); PGP(18:1(9Z)/20:5(5Z,8Z,11Z,14Z,17Z)); Phosphate; Pyrophosphate; Water

References
PMID 3027100, PMID 3755721, PMID 3015943, PMID 1721057, PMID 16682971, PMID 16141072